1496.17322.PATRIC.KEGGprot.bhi (csbl/cdifficile_diet_interactions): Biosynthesis of unsaturated fatty acids
Organism: an organism or community that the file does not name
11 reactions and 5 genes.
The model file names no subsystems; reactions are grouped by the subsystem or pathway that their identifiers have in BiGG, VMH, KEGG or MetaCyc, so a group may be only a fragment of its pathway.
The model names genes by KEGG entries, such as rst:ATY39_10555. These are probably homologs, not this organism's own genes.

1. rxn11714, EC 3.1.2.2
   (5Z,8Z,11Z,14Z,17Z)-Icosapentaenoyl-CoA + H2O → Eicosapentaenoic acid + CoA + H+  (cytosol)
   Genes: rst:ATY39_10555

2. rxn11717, EC 3.1.2.2
   8,11,14-Icosatrienoyl-CoA + H2O → 8,11,14-Icosatrienoate + CoA + H+  (cytosol)
   Genes: rst:ATY39_10555

3. Arachidoyl-Coa Hydrolase, EC 3.1.2.2
   Icosanoyl-CoA + H2O → Arachidic acid + CoA + H+  (cytosol)
   Genes: rst:ATY39_10555

4. Oleoyl-CoA hydrolase, EC 3.1.2.-, 3.1.2.2
   Oleoyl-CoA + H2O → Oleate + CoA + H+  (cytosol)
   Genes: rst:ATY39_10555

5. rxn11713, EC 3.1.2.2
   alpha-Linolenoyl-CoA + H2O → Linolenate + CoA + H+  (cytosol)
   Genes: rst:ATY39_10555

6. Stearoyl-CoA hydrolase, EC 3.1.2.2
   strcoa + H2O → ocdca + CoA + H+  (cytosol)
   Genes: rst:ATY39_10555

7. rxn11715, EC 3.1.2.2
   (4Z,7Z,10Z,13Z,16Z,19Z)-Docosahexaenoyl-CoA + H2O → Docosahexaenoic acid + CoA + H+  (cytosol)
   Genes: rst:ATY39_10555

8. LINOLEOYL-RXN, EC 3.1.2.-, 3.1.2.2
   Linoleoyl-CoA + H2O → Linoleate + CoA + H+  (cytosol)
   Genes: rst:ATY39_10555

9. rxn11716, EC 3.1.2.2
   gamma-Linolenoyl-CoA + H2O → Gamolenic acid + CoA + H+  (cytosol)
   Genes: rst:ATY39_10555

10. R08183, EC 3.1.2.2
   Arachidonyl-CoA + H2O → Arachidonate + CoA + H+  (cytosol)
   Genes: rst:ATY39_10555

11. rxn07573, EC 1.1.1.-
   3-Oxostearoyl-CoA + NADPH + H+ ⇌ 3-Hydroxystearoyl-CoA + NADP  (cytosol)
   Genes: dwd:DSCW_59070 or bhy:BHWA1_00910 or cdf:CD630_25770 or cdf:CD630_11820